Lysine degradation - Bartonella sp. Raccoon60
KEGG pathway barr00310
Organism: Bartonella sp. Raccoon60 (Prokaryotes > Bacteria > Alphaproteobacteria > Bartonella)
Genes are placed on KEGG's reference pathway by orthology. The organism may not use every step.
Class: Metabolism > Amino acid metabolism

Reactions:
* [Dihydrolipoyllysine-residue succinyltransferase] S-glutaryldihydrolipoyllysine => Glutaryl-CoA. Glutaryl-CoA + Enzyme N6-(dihydrolipoyl)lysine <=> CoA + [Dihydrolipoyllysine-residue succinyltransferase] S-glutaryldihydrolipoyllysine (R02571, EC 2.3.1.61). Catalysed by 2-oxoglutarate dehydrogenase E2 component (dihydrolipoamide succinyltransferase): Bra60_013310.
* Enzyme N6-(dihydrolipoyl)lysine => Enzyme N6-(lipoyl)lysine. Enzyme N6-(dihydrolipoyl)lysine + NAD+ <=> Enzyme N6-(lipoyl)lysine + NADH + H+ (R07618, EC 1.8.1.4). Catalysed by dihydrolipoyl dehydrogenase: Bra60_007630, Bra60_013300.
* 4-Trimethylammoniobutanal => 4-Trimethylammoniobutanoate. 4-Trimethylammoniobutanal + NAD+ + H2O <=> 4-Trimethylammoniobutanoate + NADH + H+ (R03283, EC 1.2.1.3). Catalysed by aldehyde dehydrogenase (NAD+): Bra60_001050.
